# Phosphotransferase system (PTS) - Lacticaseibacillus paracasei Zhang
KEGG pathway lcz02060
Organism: Lacticaseibacillus paracasei Zhang (Prokaryotes > Bacteria > Bacilli > Lacticaseibacillus)
Projected from a reference pathway through KEGG orthologs, so not all of it need apply to this organism.
Class: Environmental Information Processing > Membrane transport

The phosphoenolpyruvate (PEP)-dependent phosphotransferase system (PTS) is a major mechanism used by bacteria for uptake of carbohydrates, particularly hexoses, hexitols, and disaccharides, where the source of energy is from PEP. The PTS consists of two general components, enzyme I (EI) and histidine phosphocarrier protein (HPr), and of membrane-bound sugar specific permeases (enzymes II). Each enzyme II (EII) complex consists of one or two hydrophobic integral membrane domains (domains C and D) and two hydrophilic domains (domains A and B). EII complexes may exist as distinct proteins or as a single multidomain protein. The PTS catalyzes the uptake of carbohydrates and their conversion into their respective phosphoesters during transport. There are four successive phosphoryl transfers in the PTS. Initial autophosphorylation of EI, using PEP as a substrate, is followed by transfer of the phosphoryl group from EI to HPr. EIIA catalyzes the self-phosphoryl transfer from HPr after which the phosphoryl group is transferred to histidine or cysteine residues of EIIB. The sugar is transported through the membrane-bound EIIC and is phosphorylated by the appropriate sugar-specific EIIB.

Interactions and regulation (reference wiring, genes placed by orthology):
  LCAZH_1750 [ptsI] activates LCAZH_1751 [ptsH] by phosphorylation.
  LCAZH_1751 [ptsH] activates LCAZH_2693 [crr], the complex of LCAZH_2683 [malX] + LCAZH_2693 [crr], LCAZH_0123 [scrA]/LCAZH_2061 [scrA], LCAZH_0551 [bglF]/LCAZH_1084 [bglF]/LCAZH_2152 [bglF], the complex of LCAZH_0295 [celB] group (LCAZH_0295 [celB], LCAZH_0332 [celB], LCAZH_0480 [celB], LCAZH_1769 [celB], LCAZH_2040 [celB], LCAZH_2643 [celB], LCAZH_2828 [celB]) + LCAZH_0333 [celA] group (LCAZH_0333 [celA], LCAZH_0481 [celA], LCAZH_1772 [celA], LCAZH_2216 [celA], LCAZH_2638 [celA], LCAZH_2830 [celA]) + LCAZH_0334 [celC] group (LCAZH_0334 [celC], LCAZH_0479 [celC], LCAZH_1056 [celC], LCAZH_1771 [celC], LCAZH_2035 [celC], LCAZH_2637 [celC], LCAZH_2831 [celC]), LCAZH_2893 [cmtB]/LCAZH_0414 [mtlA]/LCAZH_2895 [mtlA], the complex of LCAZH_0321 [manZ] group (LCAZH_0321 [manZ], LCAZH_0437 [manZ], LCAZH_2766 [manZ], LCAZH_2788 [manZ], LCAZH_2841 [manZ]) + LCAZH_0320 [manY] group (LCAZH_0320 [manY], LCAZH_0404 [manY], LCAZH_0436 [manY], LCAZH_2789 [manY], LCAZH_2842 [manY]) + LCAZH_0322 [manXa] group (LCAZH_0322 [manXa], LCAZH_2765 [manXa], LCAZH_2787 [manX], LCAZH_2843 [manX]), the complex of LCAZH_2665 [agaV] + LCAZH_2663 [agaE] + LCAZH_2664 [agaW] + LCAZH_0402 [agaF]/LCAZH_2662 [agaF], LCAZH_0402 [agaF]/LCAZH_2662 [agaF], the complex of LCAZH_2728 [srlE] + LCAZH_0851 [srlB]/LCAZH_2727 [srlB] + LCAZH_2729 [srlA], the complex of LCAZH_0327 [gatB]/LCAZH_2633 [gatB]/LCAZH_2699 [gatB] + LCAZH_0325 [gatC] group (LCAZH_0325 [gatC], LCAZH_2632 [gatC], LCAZH_2647 [gatC], LCAZH_2700 [gatC]) + LCAZH_0326 [gatA] group (LCAZH_0326 [gatA], LCAZH_2561 [gatA], LCAZH_2634 [gatA], LCAZH_2649 [gatA], LCAZH_2701 [gatA]), the complex of LCAZH_0192 [ulaA] group (LCAZH_0192 [ulaA], LCAZH_0379 [ulaA], LCAZH_2712 [ulaA], LCAZH_2739 [ulaA]) + LCAZH_2715 [ulaC]/LCAZH_2740 [ulaC]/LCAZH_2969 [ulaC] + LCAZH_0378 [ulaB]/LCAZH_2711 [ulaB]/LCAZH_2738 [ulaB], LCAZH_2764 [dgaB], LCAZH_0439 [gfrA] and the complex of LCAZH_0604 [gatB]/LCAZH_2648 [gatB] + LCAZH_0605 [gatC] + LCAZH_0603 [gatA] by phosphorylation.
  LCAZH_2693 [crr] is linked to D-Glucose 6-phosphate (relation type not given).
  The complex of LCAZH_0321 [manZ] group + LCAZH_0320 [manY] group + LCAZH_0322 [manXa] group is linked to D-Mannose 6-phosphate (relation type not given).
  The complex of LCAZH_2683 [malX] + LCAZH_2693 [crr] is linked to Maltose 6'-phosphate/D-Glucose 6-phosphate (relation type not given).
  LCAZH_0439 [gfrA] is linked to Fructoselysine 6-phosphate/Glucoselysine-6-phosphate (relation type not given).
  LCAZH_0551 [bglF]/LCAZH_1084 [bglF]/LCAZH_2152 [bglF] is linked to Arbutin 6-phosphate/Salicin 6-phosphate (relation type not given).
  LCAZH_0123 [scrA]/LCAZH_2061 [scrA] is linked to Sucrose 6-phosphate (relation type not given).
  LCAZH_2693 [crr] is linked to Arbutin 6-phosphate/Salicin 6-phosphate/6-Phospho-beta-D-glucosyl-(1,4)-D-glucose (relation type not given).
  LCAZH_0402 [agaF]/LCAZH_2662 [agaF] is linked to D-Galactosamine 6-phosphate (relation type not given).
  The complex of LCAZH_2665 [agaV] + LCAZH_2663 [agaE] + LCAZH_2664 [agaW] + LCAZH_0402 [agaF]/LCAZH_2662 [agaF] is linked to N-Acetyl-D-galactosamine 6-phosphate (relation type not given).
  LCAZH_2693 [crr] is linked to N-Acetylmuramic acid 6-phosphate (relation type not given).
  LCAZH_2693 [crr] is linked to alpha,alpha'-Trehalose 6-phosphate (relation type not given).
  LCAZH_2764 [dgaB] is linked to D-Glucosaminate-6-phosphate (relation type not given).
  The complex of LCAZH_0327 [gatB]/LCAZH_2633 [gatB]/LCAZH_2699 [gatB] + LCAZH_0325 [gatC] group + LCAZH_0326 [gatA] group is linked to Galactitol 1-phosphate (relation type not given).
  The complex of LCAZH_2728 [srlE] + LCAZH_0851 [srlB]/LCAZH_2727 [srlB] + LCAZH_2729 [srlA] is linked to Sorbitol 6-phosphate (relation type not given).
  LCAZH_2893 [cmtB]/LCAZH_0414 [mtlA]/LCAZH_2895 [mtlA] is linked to D-Mannitol 1-phosphate (relation type not given).
  The complex of LCAZH_0604 [gatB]/LCAZH_2648 [gatB] + LCAZH_0605 [gatC] + LCAZH_0603 [gatA] is linked to D-Galactose 6-phosphate (relation type not given).
  The complex of LCAZH_0192 [ulaA] group + LCAZH_2715 [ulaC]/LCAZH_2740 [ulaC]/LCAZH_2969 [ulaC] + LCAZH_0378 [ulaB]/LCAZH_2711 [ulaB]/LCAZH_2738 [ulaB] is linked to L-Ascorbate 6-phosphate (relation type not given).
  The complex of LCAZH_0295 [celB] group + LCAZH_0333 [celA] group + LCAZH_0334 [celC] group is linked to N,N'-Diacetylchitobiose 6'-phosphate/6-Phospho-beta-D-glucosyl-(1,4)-D-glucose (relation type not given).
  LCAZH_1751 [ptsH] activates LCAZH_0393 [fruA] group (LCAZH_0393 [fruA], LCAZH_1335 [fruA], LCAZH_2742 [fruA], LCAZH_2743 [fruAb], LCAZH_2702 [fruB], LCAZH_2744 [fruB]) by phosphorylation.
  D-Glucose is linked to LCAZH_2693 [crr] (relation type not given).
  D-Mannose is linked to the complex of LCAZH_0321 [manZ] group + LCAZH_0320 [manY] group + LCAZH_0322 [manXa] group (relation type not given).
  LCAZH_1336 [fruK] is linked to beta-D-Fructose 1,6-bisphosphate (relation type not given).
  Maltose/D-Glucose is linked to the complex of LCAZH_2683 [malX] + LCAZH_2693 [crr] (relation type not given).
  Fructoselysine/Glucoselysine is linked to LCAZH_0439 [gfrA] (relation type not given).
  Sucrose is linked to LCAZH_0123 [scrA]/LCAZH_2061 [scrA] (relation type not given).
  Arbutin/Salicin is linked to LCAZH_0551 [bglF]/LCAZH_1084 [bglF]/LCAZH_2152 [bglF] (relation type not given).
  Arbutin/Salicin/Cellobiose is linked to LCAZH_2693 [crr] (relation type not given).
  N-Acetyl-D-galactosamine is linked to the complex of LCAZH_2665 [agaV] + LCAZH_2663 [agaE] + LCAZH_2664 [agaW] + LCAZH_0402 [agaF]/LCAZH_2662 [agaF] (relation type not given).
  D-Galactosamine is linked to LCAZH_0402 [agaF]/LCAZH_2662 [agaF] (relation type not given).
  alpha,alpha-Trehalose is linked to LCAZH_2693 [crr] (relation type not given).
  N-Acetylmuramate is linked to LCAZH_2693 [crr] (relation type not given).
  D-Sorbitol is linked to the complex of LCAZH_2728 [srlE] + LCAZH_0851 [srlB]/LCAZH_2727 [srlB] + LCAZH_2729 [srlA] (relation type not given).
  Galactitol is linked to the complex of LCAZH_0327 [gatB]/LCAZH_2633 [gatB]/LCAZH_2699 [gatB] + LCAZH_0325 [gatC] group + LCAZH_0326 [gatA] group (relation type not given).
  2-Amino-2-deoxy-D-gluconate is linked to LCAZH_2764 [dgaB] (relation type not given).
  Mannitol is linked to LCAZH_2893 [cmtB]/LCAZH_0414 [mtlA]/LCAZH_2895 [mtlA] (relation type not given).
  Ascorbate is linked to the complex of LCAZH_0192 [ulaA] group + LCAZH_2715 [ulaC]/LCAZH_2740 [ulaC]/LCAZH_2969 [ulaC] + LCAZH_0378 [ulaB]/LCAZH_2711 [ulaB]/LCAZH_2738 [ulaB] (relation type not given).
  D-Galactose is linked to the complex of LCAZH_0604 [gatB]/LCAZH_2648 [gatB] + LCAZH_0605 [gatC] + LCAZH_0603 [gatA] (relation type not given).
  Cellobiose/Chitobiose is linked to the complex of LCAZH_0295 [celB] group + LCAZH_0333 [celA] group + LCAZH_0334 [celC] group (relation type not given).

Genes:
  LCAZH_0123: PTS system sucrose-specific transporter subunit IIBC [K02810; EC 2.7.1.211]
  LCAZH_0192: PTS system ascorbate-specific transporter subunit IIC [K03475]
  LCAZH_0295: PTS system cellobiose-specific transporter subunit IIC [K02761]
  LCAZH_0320: PTS system transporter subunit IIC [K02795]
  LCAZH_0321: PTS system transporter subunit IID [K02796]
  LCAZH_0322: PTS system fructose subfamily transporter subunit IIA [K02793; EC 2.7.1.191]
  LCAZH_0325: PTS system galactitol-specific transporter subunit enzyme IIC [K02775]
  LCAZH_0326: PTS IIA-like nitrogen-regulatory protein PtsN [K02773; EC 2.7.1.200]
  LCAZH_0327: PTS system galactitol-specific transporter subunit enzyme IIB [K02774; EC 2.7.1.200]
  LCAZH_0332: PTS system transporter subunit IIc [K02761]
  LCAZH_0333: PTS system transporter subunit IIb [K02760; EC 2.7.1.196, 2.7.1.205]
  LCAZH_0334: PTS system transporter subunit IIa [K02759; EC 2.7.1.196, 2.7.1.205]
  LCAZH_0378: PTS system galactitol-specific transporter subunit IIB [K02822; EC 2.7.1.194]
  LCAZH_0379: hypothetical protein [K03475]
  LCAZH_0393: PTS system fructose-specific transporter subunit IIABC [K02770; EC 2.7.1.202]
  LCAZH_0402: levA protein [K02744; EC 2.7.1.-]
  LCAZH_0404: levC protein [K02795]
  LCAZH_0414: PTS system mannitol-specific transporter subunit IIABC [K02800; EC 2.7.1.197]
  LCAZH_0436: PTS system mannose/fructose/N-acetylgalactosamine-specific transporter subunit IIC [K02795]
  LCAZH_0437: PTS system mannose/fructose/N-acetylgalactosamine-specific transporter subunit IID [K02796]
  LCAZH_0439: PTS system mannose/fructose-specific transporter subunit IIA [K19506; EC 2.7.1.-]
  LCAZH_0479: PTS system cellobiose-specific transporter subunit IIA [K02759; EC 2.7.1.196, 2.7.1.205]
  LCAZH_0480: PTS system cellobiose-specific transporter subunit IIC [K02761]
  LCAZH_0481: hypothetical protein [K02760; EC 2.7.1.196, 2.7.1.205]
  LCAZH_0551: PTS system beta-glucoside-specific transporter subunit IIABC [K02757; EC 2.7.1.-]
  LCAZH_0603: PTS system galacitol-specific transporter subunit IIA [K20112; EC 2.7.1.204]
  LCAZH_0604: PTS system galactitol-specific transporter subunit IIB [K20113; EC 2.7.1.204]
  LCAZH_0605: PTS system galacitol transporter subunit EIIC [K20114]
  LCAZH_0851: PTS systerm glucitol/sorbitol transporter subunit EIIA [K02781; EC 2.7.1.198]
  LCAZH_1056: PTS system cellobiose-specific transporter subunit IIA [K02759; EC 2.7.1.196, 2.7.1.205]
  LCAZH_1084: PTS systerm beta-glucosides transporter subunit EIIBCA [K02757; EC 2.7.1.-]
  LCAZH_1335: PTS system mannitol/fructose-specific transporter subunit IIABC [K02770; EC 2.7.1.202]
  LCAZH_1336: tagatose-6-phosphate kinase [K00882; EC 2.7.1.56]
  LCAZH_1750: phosphoenolpyruvate-protein kinase [K08483; EC 2.7.3.9]
  LCAZH_1751: PTS system HPr-like protein [K02784]
  LCAZH_1769: PTS system lactose/cellobiose specific subunit IIC [K02761]
  LCAZH_1771: PTS system cellobiose-specific transporter subunit IIA [K02759; EC 2.7.1.196, 2.7.1.205]
  LCAZH_1772: PTS system cellobiose-specific transporter subunit IIB [K02760; EC 2.7.1.196, 2.7.1.205]
  LCAZH_2035: PTS system cellobiose-specific transporter subunit IIA [K02759; EC 2.7.1.196, 2.7.1.205]
  LCAZH_2040: PTS system cellobiose-specific transporter subunit IIC [K02761]
  LCAZH_2061: PTS system sucrose transporter subunit EIIBCA [K02810; EC 2.7.1.211]
  LCAZH_2152: PTS system trehalose transporter subunitt IIBC [K02757; EC 2.7.1.-]
  LCAZH_2216: PTS system cellobiose-specific transporter subunit IIB [K02760; EC 2.7.1.196, 2.7.1.205]
  LCAZH_2561: PTS system galacitol-specific transporter subunit IIA [K02773; EC 2.7.1.200]
  LCAZH_2632: PTS system galactitol-specific transporter subunit IIC [K02775]
  LCAZH_2633: PTS system galactitol transporter subunit IIB [K02774; EC 2.7.1.200]
  LCAZH_2634: PTS system mannitol/fructose-specific transporter subunit IIA [K02773; EC 2.7.1.200]
  LCAZH_2637: PTS system cellobiose-specific transporter subunit IIA [K02759; EC 2.7.1.196, 2.7.1.205]
  LCAZH_2638: PTS system cellobiose-specific transporter subunit IIB [K02760; EC 2.7.1.196, 2.7.1.205]
  LCAZH_2643: PTS system cellobiose-specific transporter subunit IIC [K02761]
  LCAZH_2647: PTS system galacitol transporter subunit EIIC [K02775]
  LCAZH_2648: PTS system galacitol transporter subunit EIIB [K20113; EC 2.7.1.204]
  LCAZH_2649: PTS system galacitol transporter subunit EIIA [K02773; EC 2.7.1.200]
  LCAZH_2662: PTS system mannose/fructose-specific transporter subunit IIA [K02744; EC 2.7.1.-]
  LCAZH_2663: PTS system mannose-specific transporter subunit IID [K02747]
  LCAZH_2664: PTS system N-acetylgalactosamine transporter subunit EIIC [K02746]
  LCAZH_2665: PTS system mannose/fructose/N-acetylgalactosamine-specific transporter subunit IIB [K02745; EC 2.7.1.-]
  LCAZH_2683: PTS system alpha-glucoside-specific transporter subunit IIBC [K02791; EC 2.7.1.199, 2.7.1.208]
  LCAZH_2693: PTS system transporter subunit IIA [K02777; EC 2.7.1.-]
  LCAZH_2699: PTS system galactitol-specific transporter subunit IIB [K02774; EC 2.7.1.200]
  LCAZH_2700: PTS system galacitol transporter subunit EIIC [K02775]
  LCAZH_2701: PTS system galacitol-specific transporter subunit IIA [K02773; EC 2.7.1.200]
  LCAZH_2702: hypothetical protein [K02768; EC 2.7.1.202]
  LCAZH_2711: PTS system transporter subunit IIB [K02822; EC 2.7.1.194]
  LCAZH_2712: PTS system transporter subunit IIC [K03475]
  LCAZH_2715: transcriptional antiterminator [K02821; EC 2.7.1.194]
  LCAZH_2727: PTS system sorbitol transporter subunit EIIA [K02781; EC 2.7.1.198]
  LCAZH_2728: PTS system sorbitol transporter subunit EIIBC [K02782; EC 2.7.1.198]
  LCAZH_2729: PTS system sorbitol transporter subunit EIIC [K02783]
  LCAZH_2738: PTS system galactitol-specific transporter subunit IIB [K02822; EC 2.7.1.194]
  LCAZH_2739: hypothetical protein [K03475]
  LCAZH_2740: PTS system mannitol/fructose-specific transporter subunit IIA [K02821; EC 2.7.1.194]
  LCAZH_2742: PTS system fructose-specific transporter subunit IIC [K02770; EC 2.7.1.202]
  LCAZH_2743: PTS system fructose specific transporter subunit enzyme IIB [K02769; EC 2.7.1.202]
  LCAZH_2744: PTS system mannitol/fructose-specific transporter subunit IIA [K02768; EC 2.7.1.202]
  LCAZH_2764: PTS system sorbose subfamily transporter subunit IIB [K17465; EC 2.7.1.203]
  LCAZH_2765: PTS system transporter subunit IIA [K02793; EC 2.7.1.191]
  LCAZH_2766: PTS system mannose-specific transporter subunit IICD [K02796]
  LCAZH_2787: PTS system mannose/fructose/N-acetylgalactosamine-specific transporter subunit IIB [K02794; EC 2.7.1.191]
  LCAZH_2788: PTS system mannose/fructose/N-acetylgalactosamine-specific transporter subunit IID [K02796]
  LCAZH_2789: PTS system mannose/fructose/N-acetylgalactosamine-specific transporter subunit IIC [K02795]
  LCAZH_2828: PTS system cellobiose-specific transporter subunit IIC [K02761]
  LCAZH_2830: PTS system cellobiose-specific transporter subunit IIB [K02760; EC 2.7.1.196, 2.7.1.205]
  LCAZH_2831: PTS system cellobiose-specific transporter subunit IIA [K02759; EC 2.7.1.196, 2.7.1.205]
  LCAZH_2841: PTS system mannose-specific transporter subunit IID [K02796]
  LCAZH_2842: PTS system mannose-specific transporter subunit IIC [K02795]
  LCAZH_2843: PTS system mannose/fructose-specific transporter subunit IIA [K02794; EC 2.7.1.191]
  LCAZH_2893: mannitol/fructose-specific phosphotransferase system, IIA domain [K02798; EC 2.7.1.197]
  LCAZH_2895: PTS system mannitol-specific transporter subunit IIBC [K02800; EC 2.7.1.197]
  LCAZH_2969: transcription antiterminator BglG [K02821; EC 2.7.1.194]

Compounds on the reference map, across all species:
Pyruvate; D-Glucose; Ascorbate; Phosphoenolpyruvate; Sucrose; D-Glucose 6-phosphate; D-Fructose; D-Galactose; N-Acetyl-D-glucosamine; D-Mannose; Cellobiose; Maltose; Lactose; D-Mannose 6-phosphate; D-Glucosamine; D-Glucosamine 6-phosphate; D-Fructose 1,6-bisphosphate; N-Acetyl-D-glucosamine 6-phosphate; Mannitol; D-Mannitol 1-phosphate; alpha,alpha'-Trehalose 6-phosphate; Nitrogen; D-Sorbitol; alpha,alpha-Trehalose; D-Fructose 1-phosphate; Sorbitol 6-phosphate; D-Galactose 6-phosphate; N-Acetyl-D-galactosamine; Salicin; Sorbose; Chitobiose; Galactitol; D-Glucoside; D-Galactosamine; N-Acetylmuramate; Sorbose 1-phosphate; Maltose 6'-phosphate; 2-Amino-2-deoxy-D-gluconate; 6-Phospho-beta-D-glucosyl-(1,4)-D-glucose; Lactose 6'-phosphate; Arbutin; Arbutin 6-phosphate; Salicin 6-phosphate; Galactitol 1-phosphate; N-Acetyl-D-galactosamine 6-phosphate; D-Galactosamine 6-phosphate; 2-O-(alpha-D-Mannosyl)-D-glycerate; L-Ascorbate 6-phosphate; Fructoselysine; Fructoselysine 6-phosphate; Sucrose 6-phosphate; N-Acetylmuramic acid 6-phosphate; 2-O-(6-Phospho-alpha-mannosyl)-D-glycerate; D-Glucosaminate-6-phosphate; Glucoselysine; Glucoselysine-6-phosphate; N,N'-Diacetylchitobiose 6'-phosphate

Related pathways:
  Fructose and mannose metabolism
